Path2Models BMID000000141560: Glyoxylate and dicarboxylate metabolism
Organism: Bacillus anthracis (strain CDC 684 / NRRL 3495)
22 reactions and 31 genes.
The model assigns no subsystems; reactions are grouped by the KEGG pathway of their KEGG reaction, so a group may be only a fragment of its pathway. Arrows are two-way because the pipeline did not curate directions.

reaction | equation | compartment | EC | gene rule | PMID
isocitrate hydro-lyase (cis-aconitate-forming) | H2O + cis-aconitate(3-) <-> isocitrate(3-) | intracellular | 4.2.1.3 | BAMEG_0957 | -
isocitrate glyoxylate-lyase (succinate-forming) | isocitrate(3-) <-> succinate(2-) + glyoxylate | intracellular | 4.1.3.1 | BAMEG_3448 | -
acetyl-CoA:glyoxylate C-acetyltransferase (thioester-hydrolysing, carboxymethyl-forming) | H2O + acetyl-CoA(4-) + glyoxylate <-> H(+) + CoA + (S)-malate | intracellular | 2.3.3.9, 4.1.3.2 | BAMEG_3449 | -
(S)-malate:NAD+ oxidoreductase | H(+) + NADH(2-) + oxaloacetate <-> NAD(+) + (S)-malate | intracellular | 1.1.1.299, 1.1.1.37, 1.1.1.38 | BAMEG_4868 | -
Formate:NAD+ oxidoreductase | formate + NAD(+) <-> NADH(2-) + CO(2) | intracellular | 1.2.1.2 | BAMEG_1002 or BAMEG_3997 | -
glycine synthase | glycine + (6S)-5,6,7,8-tetrahydrofolate + NAD(+) <-> NADH(2-) + CO(2) + NH4(+) + (6R)-5,10-methylenetetrahydrofolate | intracellular | 1.4.4.2, 1.8.1.4, 2.1.2.10 | BAMEG_5284 or BAMEG_4484 | -
5,10-Methylenetetrahydrofolate:glycine hydroxymethyltransferase | (6R)-5,10-methylenetetrahydrofolate + H2O + glycine <-> L-serine + (6S)-5,6,7,8-tetrahydrofolate | intracellular | 2.1.2.1 | BAMEG_5605 or BAMEG_4484 | -
L-Serine:glyoxylate aminotransferase | L-serine + glyoxylate <-> glycine + 3-hydroxypyruvate | intracellular | 2.6.1.45 | BAMEG_5605 | -
Glycolate:NAD+ oxidoreductase | H(+) + NADH(2-) + glyoxylate <-> glycolate + NAD(+) | intracellular | 1.1.1.26, 1.1.1.29, 1.1.1.79 | BAMEG_3288 or BAMEG_3289 | -
Glycolate:oxygen 2-oxidoreductase | hydrogen peroxide + glyoxylate <-> glycolate + dioxygen | intracellular | 1.1.3.-, 1.1.3.15 | BAMEG_3288 or BAMEG_3289 | -
2-Phosphoglycolate phosphohydrolase | H2O + 2-phosphonatoglycolate(3-) <-> glycolate + phosphate | intracellular | 3.1.3.18 | BAMEG_0383 or BAMEG_2363 or BAMEG_2376 | -
glycolate:NADP+ oxidoreductase | H(+) + NADPH + glyoxylate <-> glycolate + NADP(+) | intracellular | 1.1.1.26, 1.1.1.79 | BAMEG_3288 or BAMEG_3289 | -
glycolate:acceptor 2-oxidoreductase | AH2 + glyoxylate <-> glycolate + an oxidized electron acceptor | intracellular | 1.1.99.14 | BAMEG_3288 or BAMEG_3289 | -
(R)-3-Hydroxybutanoyl-CoA:NADP+ oxidoreductase | H(+) + acetoacetyl-CoA(4-) + NADPH <-> (R)-3-hydroxybutanoyl-CoA(4-) + NADP(+) | intracellular | 1.1.1.36 | BAMEG_3266 | -
hydrogen-peroxide:hydrogen-peroxide oxidoreductase | 2 H2O + dioxygen <-> 2 hydrogen peroxide | intracellular | 1.11.1.21, 1.11.1.6 | BAMEG_1447 or BAMEG_1578 or BAMEG_3423 or BAMEG_3714 | -
L-Glutamate:ammonia ligase (ADP-forming) | H(+) + L-glutamine zwitterion + ADP + phosphate <-> NH4(+) + ATP + L-glutamate | intracellular | 6.3.1.2 | BAMEG_0800 or BAMEG_1455 or BAMEG_4109 | -
Formamide amidohydrolase | formamide + H2O <-> NH4(+) + formate | intracellular | 3.5.1.49 | BAMEG_4192 | -
N-Formyl-L-kynurenine amidohydrolase | H(+) + L-kynurenine zwitterion + formate <-> N-formyl-L-kynurenine zwitterion + H2O | intracellular | 3.5.1.9 | BAMEG_1843 | -
citrate hydro-lyase (cis-aconitate-forming) | H2O + cis-aconitate(3-) <-> citrate | intracellular | 4.2.1.3, 4.2.1.4 | BAMEG_0957 | -
acetyl-CoA:oxaloacetate C-acetyltransferase (thioester-hydrolysing) | H2O + acetyl-CoA(4-) + oxaloacetate <-> H(+) + CoA + citrate | intracellular | 2.3.3.1, 2.3.3.3, 4.1.3.7 | BAMEG_2252 or BAMEG_4870 | -
Acetyl-CoA:acetyl-CoA C-acetyltransferase | CoA + acetoacetyl-CoA(4-) <-> 2 acetyl-CoA(4-) | intracellular | 2.3.1.16, 2.3.1.9 | BAMEG_0946 or BAMEG_4280 or BAMEG_5633 | -
ATP:(R)-glycerate 3-phosphotransferase | H(+) + 3-phospho-D-glycerate + ADP <-> D-glycerate + ATP | intracellular | 2.7.1.31 | BAMEG_0183 or BAMEG_2386 | -

Genes: BAMEG_0957, BAMEG_2252, BAMEG_4870, BAMEG_4868, BAMEG_0946, BAMEG_4280, BAMEG_5633, BAMEG_0800, BAMEG_1455, BAMEG_4109, BAMEG_0183, BAMEG_2386, BAMEG_5605, BAMEG_4484, BAMEG_1843, BAMEG_3449, BAMEG_3448, BAMEG_4192, BAMEG_3288, BAMEG_3289, BAMEG_1002, BAMEG_3997, BAMEG_0383, BAMEG_2363, BAMEG_2376, BAMEG_3266, BAMEG_5284, BAMEG_1447, BAMEG_1578, BAMEG_3423, BAMEG_3714